712118.0 (lanl/friendlyNets): Reactions with no subsystem (part 2 of 2)
Organism: Actinomyces sp. oral taxon 172
184 reactions and 170 genes.

84. fatty-acid--CoA ligase (octadecenoate) (rxn09448_c0)
   ATP + CoA + octadecenoate → Octadecenoyl-CoA + PPi + AMP  (cytosol)
   Genes: ERH28881.1 or ERH28882.1 or ERH26251.1 or ERH29657.1 or ERH33106.1 or ERH30622.1

85. 1-tetradecanoyl-sn-glycerol 3-phosphate O-acyltransferase (n-C14:0) (rxn08084_c0), EC 2.3.1.51
   Myristoyl-ACP + 1-tetradecanoyl-sn-glycerol 3-phosphate + H+ → ACP + 1,2-ditetradecanoyl-sn-glycerol 3-phosphate  (cytosol)
   Genes: ERH33154.1 or ERH29704.1

86. CDP-diacylglycerol synthetase (n-C14:0) (rxn08307_c0), EC 2.7.7.41
   CTP + 1,2-ditetradecanoyl-sn-glycerol 3-phosphate → PPi + H+ + CDP-1,2-ditetradecanoylglycerol  (cytosol)
   Genes: ERH33126.1

87. isohexadecanoyl-phosphatidate cytidylyltransferase (rxn10225_c0), EC 2.7.7.41
   1,2-diisohexadecanoyl-sn-glycerol 3-phosphate + CTP → CDP-1,2-diisohexadecanoylglycerol + PPi + H+  (cytosol)
   Genes: ERH33126.1

88. Lactose galactohydrolase (rxn00816_c0), EC 3.2.1.108, 3.2.1.23
   LACT + H2O ⇌ Galactose + D-Glucose  (cytosol)
   Genes: ERH26244.1 or ERH32822.1 or ERH26033.1

89. Maltodextrin glucosidase (maltotetraose) (rxn08933_c0)
   H2O + Maltotetraose ⇌ D-Glucose + Amylotriose  (cytosol)
   Genes: ERH26413.1

90. Maltodextrin glucosidase (maltoheptaose) (rxn08936_c0)
   Maltoheptaose + H2O ⇌ D-Glucose + Maltohexaose  (cytosol)
   Genes: ERH26413.1

91. Amylomaltase (maltohexaose) (rxn08129_c0), EC 2.4.1.25
   Maltose + Maltohexaose ⇌ D-Glucose + Maltoheptaose  (cytosol)
   Genes: ERH31645.1

92. Maltodextrin phosphorylase (maltohexaose) (rxn08942_c0)
   Phosphate + Maltohexaose ⇌ Glucose-1-phosphate + Maltopentaose  (cytosol)
   Genes: ERH24531.1

93. Maltodextrin phosphorylase (maltopentaose) (rxn08941_c0)
   Maltopentaose + Phosphate ⇌ Glucose-1-phosphate + Maltotetraose  (cytosol)
   Genes: ERH24531.1

94. 1,4-alpha-glucan-branching enzyme (rxn05740_c0)
   Glycogen + Phosphate ⇌ glycogen(n-1) + Glucose-1-phosphate  (cytosol)
   Genes: ERH24531.1

95. Methyltransferase (rxn11944_c0), EC 2.1.1.-
   S-Adenosyl-L-methionine + Tetrahydropteroyltri-L-glutamate → S-Adenosyl-homocysteine + 5-Methyltetrahydropteroyltri-L-glutamate + H+  (cytosol)
   Genes: ERH32682.1 or ERH21686.1

96. CDP-diacylglycerol synthetase (n-C14:1) (rxn08308_c0), EC 2.7.7.41
   1,2-ditetradec-7-enoyl-sn-glycerol 3-phosphate + CTP → CDP-1,2-ditetradec-7-enoylglycerol + PPi + H+  (cytosol)
   Genes: ERH33126.1

97. NADH dehydrogenase (menaquinone-8 & 0 protons) (rxn08971_c0), EC 1.6.5.3
   Menaquinone 8 + NADH + H+ → Menaquinol 8 + NAD  (cytosol)
   Genes: ERH33107.1

98. dihydroorotic acid (menaquinone-8) (rxn08336_c0), EC 1.3.3.1
   S-Dihydroorotate + Menaquinone 8 → Orotate + Menaquinol 8  (cytosol)
   Genes: ERH31628.1

99. NAD kinase (dTTP) (rxn10060_c0), EC 2.7.1.23
   TTP + NAD → dTDP + NADP + H+  (cytosol)
   Genes: ERH29641.1

100. methionyl aminopeptidase (rxn12638_c0)
   gly-pro-L + H2O → L-Proline + Glycine  (cytosol)
   Genes: ERH20947.1 or ERH32201.1 or ERH32803.1 or ERH33098.1 or ERH33144.1

101. proline oxidase (rxn13741_c0), EC 1.5.1.2
   L-Proline + Ubiquinone-8 → H+ + 1-Pyrroline-5-carboxylate + Ubiquinol-8  (cytosol)
   Genes: ERH23222.1

102. FACOAL150(anteiso) (rxn05248_c0), EC 6.2.1.3
   fa4 + ATP + CoA → fa4coa + PPi + AMP  (cytosol)
   Genes: ERH28881.1 or ERH28882.1 or ERH26251.1 or ERH29657.1 or ERH33106.1 or ERH30622.1

103. isotetradecanoyl-phosphatidate cytidylyltransferase (rxn10222_c0), EC 2.7.7.41
   1,2-diisotetradecanoyl-sn-glycerol 3-phosphate + CTP → CDP-1,2-diisotetradecanoylglycerol + PPi + H+  (cytosol)
   Genes: ERH33126.1

104. lactate oxidation (rxn08792_c0), EC 1.1.2.3
   L-Lactate + Ubiquinone-8 → Pyruvate + Ubiquinol-8  (cytosol)
   Genes: ERH30618.1

105. UTP:pyruvate 2-O-phosphotransferase (rxn00460_c0), EC 2.7.1.40
   UTP + Pyruvate → UDP + Phosphoenolpyruvate + H+  (cytosol)
   Genes: ERH28866.1

106. CTP:pyruvate 2-O-phosphotransferase (rxn00411_c0), EC 2.7.1.40
   Pyruvate + CTP → Phosphoenolpyruvate + H+ + CDP  (cytosol)
   Genes: ERH28866.1

107. Undecaprenyl-diphospho-N-acetylmuramoyl-(N-acetylglucosamine)- (rxn03406_c0), EC 6.3.1.2
   Undecaprenyl-diphospho-N-acetylmuramoyl-(N-acetylglucosamine)-L-alanyl-D-glutamyl-L-lysyl-D-alanyl-D-alanine + ATP + NH3 → Undecaprenyl-diphospho-N-acetylmuramoyl-(N-acetylglucosamine)-L-alanyl-D-glutaminyl-L-lysyl-D-alanyl-D-alanine + ADP + Phosphate + H+  (cytosol)
   Genes: ERH24785.1 or ERH21588.1 or ERH28883.1

108. guanylate kinase (GMP:dATP) (rxn09562_c0)
   dATP + H+ + GMP ⇌ dADP + GDP  (cytosol)
   Genes: ERH32226.1

109. Isomaltose 6-alpha-D-glucanohydrolase (rxn01259_c0), EC 3.2.1.10
   Brachiose + H2O → 2 D-Glucose  (cytosol)
   Genes: ERH26413.1

110. RNA transcription (rxn13784_c0)
   → RNA transcription  (cytosol)
   Genes: (ERH26164.1 or ERH26165.1) and ERH26479.1 and ERH32763.1 and ERH33148.1 and ERH32810.1 and (ERH26164.1 or ERH26165.1) and ERH32977.1

111. murein D,D-carboxypeptidase (murein5p4p) (periplasm) (rxn08893_c0), EC 3.4.16.4
   two linked disacharide pentapeptide and tetrapeptide murein units (uncrosslinked, middle of chain) + H2O ⇌ D-Alanine + two linked disacharide tetrapeptide murein units (uncrosslinked, middle of chain)  (cytosol)
   Genes: ERH22034.1

112. murein D,D-carboxypeptidase (murein5px4p) (periplasm) (rxn08890_c0), EC 3.4.16.4
   two disacharide linked murein units, pentapeptide crosslinked tetrapeptide (A2pm->D-ala) (middle of chain) + H2O ⇌ D-Alanine + two disacharide linked murein units, tetrapeptide corsslinked tetrapeptide (A2pm->D-ala) (middle of chain)  (cytosol)
   Genes: ERH22034.1

113. D-alanine-poly(phosphoribitol) ligase (rxn10191_c0), EC 6.1.1.13
   45 ATP + 45 D-Alanine + Prenol-45n teichoic acid → 45 PPi + 45 AMP + 90 H+ + Prenol-45n teichoic acid-alanine substituted  (cytosol)

114. stearoyl-lipoteichoic acid synthesis (n=24), unlinked, D-alanine substituted (rxn10318_c0)
   24 ATP + 24 D-Alanine + Stearoyllipoteichoic acid (n=24), linked, unsubstituted → 24 PPi + 24 AMP + 48 H+ + Stearoyllipoteichoic acid (n=24), linked, D-alanine substituted  (cytosol)

115. murein D,D-endopeptidase (murein4px4p) (periplasm) (rxn08895_c0)
   two disacharide linked murein units, tetrapeptide corsslinked tetrapeptide (A2pm->D-ala) (middle of chain) + H2O ⇌ two linked disacharide tetrapeptide murein units (uncrosslinked, middle of chain)  (cytosol)
   Genes: ERH22034.1

116. Lysophospholipase L1 (2-acylglycerophosphotidate, n-C14:1) (periplasm) (rxn08798_c0), EC 3.1.1.5
   1-tetradec-7-enoyl-sn-glycerol 3-phosphate + H2O → tetradecenoate + 2 H+ + Glycerol-3-phosphate  (cytosol)
   Genes: ERH23372.1 or ERH32436.1

117. CDP-diacylglycerol synthetase (n-C12:0) (rxn08306_c0), EC 2.7.7.41
   1,2-didodecanoyl-sn-glycerol 3-phosphate + CTP → CDP-1,2-didodecanoylglycerol + PPi + H+  (cytosol)
   Genes: ERH33126.1

118. Acetyl-CoA:maltose O-acetyltransferase (rxn01133_c0), EC 2.3.1.79
   Acetyl-CoA + Maltose → Acetyl-maltose + CoA  (cytosol)
   Genes: ERH26282.1

119. aminopeptidase (rxn12643_c0), EC 3.4.13.18
   Ala-Leu + H2O → L-Alanine + L-Leucine  (cytosol)
   Genes: ERH20947.1 or ERH32201.1 or ERH32803.1 or ERH33098.1 or ERH33144.1

120. FACOAL170(anteiso) (rxn05251_c0), EC 6.2.1.3
   fa12 + ATP + CoA → fa12coa + PPi + AMP  (cytosol)
   Genes: ERH28881.1 or ERH28882.1 or ERH26251.1 or ERH29657.1 or ERH33106.1 or ERH30622.1

121. Protein biosynthesis (rxn13782_c0)
   → Protein biosynthesis  (cytosol)
   Genes: (ERH33215.1 and ERH30429.1 and ERH32398.1 and ERH27398.1 and ERH28912.1 and ERH23366.1 and ERH32784.1 and ERH20934.1 and ERH32799.1 and ERH32797.1 and ERH33130.1 and ERH32794.1 and ERH23100.1 and ERH21604.1 and ERH32808.1 and ERH32815.1 and ERH33221.1 and ERH32788.1 and ERH26715.1 and ERH23099.1 and ERH32785.1 and ERH32780.1 and ERH23956.1 and ERH32814.1 and ERH32781.1 and ERH26255.1 and ERH33089.1 and ERH23143.1 and ERH32791.1 and ERH23957.1 and ERH26480.1 and ERH27397.1 and ERH33284.1 and ERH32783.1 and ERH23955.1 and ERH32793.1 and ERH23812.1 and ERH32800.1 and ERH33139.1 and ERH32782.1 and ERH26709.1 and ERH28856.1 and ERH32787.1 and ERH32220.1 and ERH26265.1 and ERH32790.1 and ERH33143.1 and ERH23367.1 and ERH32796.1 and ERH32795.1 and ERH27400.1 and ERH32807.1 and ERH32776.1 and ERH33095.1 and ERH30593.1 and ERH32798.1 and ERH32811.1 and ERH24721.1 and ERH29697.1 and ERH33258.1 and ERH32770.1 and ERH32775.1 and ERH33096.1 and ERH32809.1 and ERH32786.1 and ERH32711.1 and ERH32789.1 and ERH20933.1 and ERH32792.1) or ERH23365.1 or ERH24553.1 or ERH20958.1 or ERH23368.1

122. dTDP-6-deoxy-L-mannose:NADP+ 4-oxidoreductase (rxn03269_c0), EC 1.1.1.133
   GDP-L-rhamnose + NADP ⇌ GDP-4-oxo-L-rhamnose + NADPH + H+  (cytosol)
   Genes: ERH30270.1

123. Octodecanoyl-ACP:NADP+ oxidoreductase (A-specific) (rxn05463_c0), EC 1.3.1.0
   trans-Octodec-2-enoyl-ACP + NADPH + H+ → Octodecanoyl-ACP + NADP  (cytosol)
   Genes: ERH21577.1 or ERH31651.1

124. CDP-diacylglycerol synthetase (n-C16:1) (rxn08310_c0), EC 2.7.7.41
   1,2-dihexadec-9-enoyl-sn-glycerol 3-phosphate + CTP → CDP-1,2-dihexadec-9-enoylglycerol + PPi + H+  (cytosol)
   Genes: ERH33126.1

125. anteisopentadecanoyl-phosphatidate cytidylyltransferase (rxn10224_c0), EC 2.7.7.41
   1,2-dianteisopentadecanoyl-sn-glycerol 3-phosphate + CTP → PPi + H+ + CDP-1,2-dianteisopentadecanoylglycerol  (cytosol)
   Genes: ERH33126.1

126. Lysophospholipase L2 (2-acylglycerophosphoglycerol, n-C14:1) (rxn08847_c0), EC 3.1.1.5
   2-Acyl-sn-glycero-3-phosphoglycerol tetradec-7-enoyl + H2O → H+ + Glycerophosphoglycerol + tetradecenoate  (cytosol)
   Genes: ERH23372.1 or ERH32436.1

127. iron (III) dicitrate transport via ABC system (rxn05557_c0)
   2 Citrate [extracellular space] + fe3 [extracellular space] + H2O [cytosol] + ATP [cytosol] → 2 Citrate [cytosol] + fe3 [cytosol] + ADP [cytosol] + Phosphate [cytosol] + H+ [cytosol]
   Genes: ERH33225.1 or ERH33226.1 or ERH33224.1

128. Maltodextrin glucosidase (dextrin) (rxn09989_c0)
   Dextrin + 5 H2O → 6 D-Glucose  (cytosol)
   Genes: ERH26413.1

129. ATP:D-fructose 6-phosphotransferase (rxn00547_c0), EC 2.7.1.1, 2.7.1.4
   D-Fructose + ATP → ADP + H+ + D-fructose-6-phosphate  (cytosol)
   Genes: ERH32286.1 or ERH29901.1

130. D-mannose-6-phosphate aldose-ketose-isomerase (rxn00559_c0), EC 5.3.1.8
   D-mannose-6-phosphate ⇌ D-fructose-6-phosphate  (cytosol)
   Genes: ERH24231.1

131. D-glucose-6-phosphate aldose-ketose-isomerase (rxn00558_c0), EC 5.3.1.9
   D-glucose-6-phosphate ⇌ D-fructose-6-phosphate  (cytosol)
   Genes: ERH24072.1

132. 1-octadec-7-enoyl-sn-glycerol 3-phosphate O-acyltransferase (n-C18:1) (rxn08089_c0), EC 2.3.1.51
   Octadecenoyl-ACP + H+ + 1-octadec-11-enoyl-sn-glycerol 3-phosphate → 1,2-dioctadec-11-enoyl-sn-glycerol 3-phosphate + ACP  (cytosol)
   Genes: ERH33154.1 or ERH29704.1

133. CDP-diacylglycerol synthetase (n-C18:1) (rxn08312_c0), EC 2.7.7.41
   CTP + 1,2-dioctadec-11-enoyl-sn-glycerol 3-phosphate → PPi + H+ + CDP-1,2-dioctadec-11-enoylglycerol  (cytosol)
   Genes: ERH33126.1

134. anteisoheptadecanoyl-phosphatidate cytidylyltransferase (rxn10221_c0), EC 2.7.7.41
   1,2-dianteisoheptadecanoyl-sn-glycerol 3-phosphate + CTP → CDP-1,2-dianteisoheptadecanoylglycerol + PPi + H+  (cytosol)
   Genes: ERH33126.1

135. 3-Oxooctodecanoyl-ACP:malonyl-[acyl-carrier-protein] C-acyltransferase (decarboxylating) (rxn05460_c0), EC 2.3.1.0
   hexadecanoyl-acp + Malonyl-acyl-carrierprotein- → CO2 + ACP + 3-Oxooctodecanoyl-ACP  (cytosol)
   Genes: ERH21577.1 or ERH31651.1

136. 3-Hydroxyoctodecanoyl-ACP:NADP+ oxidoreductase (rxn05461_c0), EC 1.1.1.0
   3-Oxooctodecanoyl-ACP + NADPH + H+ ⇌ 3-Hydroxyoctodecanoyl-ACP + NADP  (cytosol)
   Genes: ERH21577.1 or ERH31651.1

137. L-Lactate dehydrogenase (menaquinone) (rxn08793_c0), EC 1.1.2.3
   L-Lactate + Menaquinone 8 → Pyruvate + Menaquinol 8  (cytosol)
   Genes: ERH30618.1

138. Lysophospholipase L2 (2-acylglycerophosphoethanolamine, n-C14:1) (rxn08840_c0), EC 3.1.1.5
   2-Acyl-sn-glycero-3-phosphoethanolamine tetradec-7-enoyl + H2O → H+ + Glycerophosphoethanolamine + tetradecenoate  (cytosol)
   Genes: ERH23372.1 or ERH32436.1

139. ATP:5-dehydro-2-deoxy-D-gluconate 6-phosphotransferase (rxn03932_c0)
   DKH + ATP → ADP + H+ + DKHP  (cytosol)
   Genes: ERH23885.1

140. FACOAL140(ISO) (rxn05247_c0), EC 6.2.1.3
   fa1 + ATP + CoA → fa1coa + PPi + AMP  (cytosol)
   Genes: ERH28881.1 or ERH28882.1 or ERH26251.1 or ERH29657.1 or ERH33106.1 or ERH30622.1

141. CDP-diacylglycerol synthetase (n-C16:0) (rxn08309_c0), EC 2.7.7.41
   1,2-dihexadecanoyl-sn-glycerol 3-phosphate + CTP → PPi + H+ + CDP-1,2-dihexadecanoylglycerol  (cytosol)
   Genes: ERH33126.1

142. PPTT (rxn03892_c0), EC 2.5.1.-, 2.5.1.33
   Isopentenyldiphosphate + pendp → PPi + H+ + all-trans-Hexaprenyl diphosphate  (cytosol)
   Genes: ERH24383.1

143. trans-hexaprenyltranstransferase (rxn03891_c0), EC 2.5.1.-, 2.5.1.30
   all-trans-Hexaprenyl diphosphate + Isopentenyldiphosphate → all-trans-Heptaprenyl diphosphate + PPi + H+  (cytosol)
   Genes: ERH24383.1

144. rxn12008 (rxn12008_c0), EC 2.5.1.-
   Isopentenyldiphosphate + all-trans-Heptaprenyl diphosphate → PPi + H+ + Farnesylfarnesylgeraniol  (cytosol)

145. (E)-octaprenyl-diphosphate:isopentenyl-diphosphate octaprenyltranstransferase (rxn05028_c0), EC 2.5.1.-, 2.5.1.84, 2.5.1.85
   Isopentenyldiphosphate + Farnesylfarnesylgeraniol → Solanesyl diphosphate + PPi + H+  (cytosol)
   Genes: ERH24383.1

146. FACOAL170(ISO) (rxn05252_c0), EC 6.2.1.3
   fa11 + ATP + CoA → fa11coa + PPi + AMP  (cytosol)
   Genes: ERH28881.1 or ERH28882.1 or ERH26251.1 or ERH29657.1 or ERH33106.1 or ERH30622.1

147. Lysophospholipase L1 (2-acylglycerophosphoethanolamine, n-C18:0) (periplasm) (rxn08808_c0), EC 3.1.1.5
   H2O + H+ + L-2-Lysophosphatidylethanolamine → Glycerophosphoethanolamine + ocdca  (cytosol)
   Genes: ERH23372.1 or ERH32436.1

148. FACOAL150(ISO) (rxn05249_c0), EC 6.2.1.3
   fa3 + ATP + CoA → fa3coa + PPi + AMP  (cytosol)
   Genes: ERH28881.1 or ERH28882.1 or ERH26251.1 or ERH29657.1 or ERH33106.1 or ERH30622.1

149. isopentadecanoyl-phosphatidate cytidylyltransferase (rxn10223_c0), EC 2.7.7.41
   1,2-diisopentadecanoyl-sn-glycerol 3-phosphate + CTP → PPi + H+ + CDP-1,2-diisopentadecanoylglycerol  (cytosol)
   Genes: ERH33126.1

150. Dihydrolipoamide:NAD+ oxidoreductase (rxn01241_c0), EC 1.8.1.4
   NAD + Dihydrolipoamide ⇌ NADH + H+ + Lipoamide  (cytosol)
   Genes: ERH26368.1 or ERH21248.1

151. Lysophospholipase L2 (2-acylglycerophosphotidate, n-C14:1) (rxn08819_c0), EC 3.1.1.5
   2-tetradec-7-enoyl-sn-glycerol 3-phosphate + H2O → 2 H+ + Glycerol-3-phosphate + tetradecenoate  (cytosol)
   Genes: ERH23372.1 or ERH32436.1

152. murein D,D-endopeptidase (murein4px4px4p) (periplasm) (rxn08898_c0)
   three disacharide linked murein units (tetrapeptide crosslinked tetrapeptide (A2pm->D-ala) & tetrapeptide corsslinked tetrapeptide (A2pm->D-ala)) (middle of chain) + H2O ⇌ three disacharide linked murein units (tetrapeptide crosslinked tetrapeptide (A2pm->D-ala), one uncrosslinked tetrapaptide) (middle of chain)  (cytosol)
   Genes: ERH22034.1

153. Undecaprenyl-diphospho-N-acetylmuramoyl-(N-acetylglucosamine)- (rxn03409_c0), EC 6.3.1.2
   ATP + NH3 + Undecaprenyl-diphospho-N-acetylmuramoyl--N-acetylglucosamine-L-ala-D-glu-meso-2-6-diaminopimeloyl-D-ala-D-ala → Undecaprenyl-diphospho-N-acetylmuramoyl-(N-acetylglucosamine)-L-alanyl-D-glutaminyl-meso-2,6-diaminopimeloyl-D-alanyl-D-alanine + ADP + Phosphate + H+  (cytosol)
   Genes: ERH24785.1 or ERH21588.1 or ERH28883.1

154. adenylate kinase (Inorganic triphosphate) (rxn10052_c0)
   Triphosphate + AMP ⇌ ADP + PPi  (cytosol)
   Genes: ERH32802.1

155. Cystathionine L-homocysteine-lyase (deaminating) (rxn00950_c0), EC 4.4.1.8
   H2O + Cystathionine → NH3 + Pyruvate + Homocysteine  (cytosol)
   Genes: ERH29696.1

156. Ferredoxin:NADP+ oxidoreductase (rxn05937_c0), EC 1.18.1.2
   Reducedferredoxin + NADP + H+ ⇌ Oxidizedferredoxin + NADPH  (cytosol)
   Genes: ERH24349.1

157. isoheptadecanoyl-phosphatidate cytidylyltransferase (rxn10220_c0), EC 2.7.7.41
   1,2-diisoheptadecanoyl-sn-glycerol 3-phosphate + CTP → PPi + H+ + CDP-1,2-diisoheptadecanoylglycerol  (cytosol)
   Genes: ERH33126.1

158. (S)-2-Aceto-2-hydroxybutanoate pyruvate-lyase (carboxylating) (rxn03194_c0), EC 2.2.1.6
   2-Oxobutyrate + 2-Hydroxyethyl-ThPP ⇌ TPP + 2-Aceto-2-hydroxybutanoate  (cytosol)
   Genes: ERH32969.1 and ERH32968.1

159. rxn04132 (rxn04132_c0)
   5-Hydroxyisourate + H2O → CO2 + H+ + (R)-Allantoin  (cytosol)

160. rxn04133 (rxn04133_c0)
   H2O + 5-Hydroxyisourate → CO2 + H+ + Allantoin  (cytosol)

161. RXN-13329 (rxn23589_c0)
   Glyoxalate + NH3 → Iminoglycine + H2O  (cytosol)

162. enterobactin Fe(III) binding (spontaneous) (rxn08502_e0)
   Enterobactin + fe3 → Fe-enterochlin  (extracellular space)

163. TECA4S (rxn10197_c0)
   30 UDP-N-acetyl-D-galactosamine + H2O + 30 UDP-glucose → 30 UDP + 30 H+ + 30 UMP + tcam  (cytosol)

164. stearoyl-UDP-glucosyltransferase (monoglucosyl) (rxn10282_c0)
   1,2-Diacyl-sn-glycerol dioctadecanoyl + UDP-glucose → Monoglucosyl-1,2 distearoylglycerol + UDP  (cytosol)

165. stearoyl-UDP-glucosyltransferase (diglucosyl) (rxn10273_c0)
   UDP-glucose + Monoglucosyl-1,2 distearoylglycerol → UDP + Diglucosyl-1,2 distearoylglycerol  (cytosol)

166. stearoyl-lipoteichoic acid synthesis (n=24), linked, unsubstituted (rxn10291_c0), EC 2.7.8.12
   Diglucosyl-1,2 distearoylglycerol + 24 CDPglycerol → 24 CMP + 24 H+ + Stearoyllipoteichoic acid (n=24), linked, unsubstituted  (cytosol)

167. stearoyl-lipoteichoic acid synthesis (n=24), linked, N-acetylglucosamine substituted (rxn10309_c0), EC 2.7.8.-
   24 UDP-N-acetylglucosamine + Stearoyllipoteichoic acid (n=24), linked, unsubstituted → 24 UDP + Stearoyllipoteichoic acid (n=24), linked, N-acetyl-D-glucosamine  (cytosol)

168. stearoyl-lipoteichoic acid synthesis (n=24), linked, glucose substituted (rxn10300_c0), EC 2.4.1.52
   24 UDP-glucose + Stearoyllipoteichoic acid (n=24), linked, unsubstituted → 24 UDP + Stearoyllipoteichoic acid (n=24), linked, glucose substituted  (cytosol)

169. diacylglycerol kinase (n-C18:0) (rxn08299_c0), EC 2.7.1.107
   ATP + 1,2-Diacyl-sn-glycerol dioctadecanoyl → ADP + 1,2-dioctadecanoyl-sn-glycerol 3-phosphate  (cytosol)

170. CDP-diacylglycerol synthetase (n-C18:0) (rxn08311_c0), EC 2.7.7.41
   1,2-dioctadecanoyl-sn-glycerol 3-phosphate + CTP → CDP-1,2-dioctadecanoylglycerol + PPi + H+  (cytosol)
   Genes: ERH33126.1

171. Adenosine 3',5'-bisphosphate 3'-phosphohydrolase (rxn00137_c0), EC 3.1.3.7
   H2O + Adenosine 3-5-bisphosphate → Phosphate + AMP  (cytosol)

172. CDP-glycerol:poly(glycerophosphate) glycerophosphotransferase (rxn10192_c0), EC 2.7.8.12
   45 CDPglycerol + N-Acetyl-beta-D-mannosaminyl-1,4-N-acetyl-D- glucosaminyldiphosphoundecaprenol → 45 CMP + 45 H+ + Prenol-45n teichoic acid  (cytosol)

173. Poly(glycerol-phosphate) alpha-glucosyltransferase (rxn10193_c0), EC 2.4.1.52
   45 UDP-glucose + Prenol-45n teichoic acid → 45 UDP + Prenol-45n teichoic acid-glucose substituted  (cytosol)

174. CYSTATHIONASE-RXN (rxn19346_c0)
   H2O + (2R)-2-azaniumyl-4-{[(2R)-2-azaniumyl-2-carboxylatoethyl]sulfanyl}butanoate → L-Cysteine + L-Homoserine  (cytosol)

175. trehalose 6-phosphate:phosphate b-D-glucosyltransferase (rxn15550_c0), EC 2.4.1.216
   Phosphate + Trehalose 6-phosphate → 6-O-phosphonato-alpha-D-glucopyranose + beta-D-Glucose 1-phosphate  (cytosol)

176. D-glucose-6-phosphate:NADP+ 1-oxidoreductase (rxn15072_c0), EC 1.1.1.49
   NADP + 6-O-phosphonato-alpha-D-glucopyranose → NADPH + H+ + 6-phospho-D-glucono-1-5-lactone  (cytosol)

177. RXN-7678 (rxn30917_c0)
   Chlorophyll b + NADP → 7(1)-Hydroxychlorophyll a + NADPH + O2  (cytosol)

178. O3-acetyl-L-serine:thiosulfate 2-amino-2-carboxyethyltransferase (reducing, L-cysteine-forming) (rxn05733_c0), EC 2.5.1.47, 2.5.1.49
   H2S2O3 + O-Acetyl-L-serine + trdrd → Acetate + Sulfite + H+ + L-Cysteine + trdox  (cytosol)
   Genes: ERH26713.1

179. peptide-methionine:thioredoxin-disulfide S-oxidoreductase (rxn07438_c0), EC 1.8.4.12
   Peptide-L-methionine + H2O + trdox ⇌ Peptide-L-methionine (R)-S-oxide + trdrd  (cytosol)
   Genes: ERH26954.1

180. hydrogen peroxide reductase (thioredoxin) (rxn09296_c0), EC 1.11.1.-
   H2O2 + trdrd → 2 H2O + trdox  (cytosol)
   Genes: ERH33290.1

181. biotin-carboxyl-carrier-protein:carbon-dioxide ligase (ADP-forming) (rxn06672_c0), EC 6.3.4.14
   H2CO3 + Holo-[carboxylase] + ATP → Carboxybiotin-carboxyl-carrier protein + ADP + Phosphate + H+  (cytosol)
   Genes: ERH31649.1 and ERH31649.1

182. Acetyl-CoA:carbon-dioxide ligase (ADP-forming) (rxn06673_c0), EC 6.4.1.2
   Acetyl-CoA + Carboxybiotin-carboxyl-carrier protein → Malonyl-CoA + Holo-[carboxylase]  (cytosol)
   Genes: ERH31650.1 and ERH31650.1

183. quinone reductase (rxn08976_c0), EC 1.6.5.2, 1.6.5.3
   2-Demethylmenaquinone 8 + NADH + H+ → NAD + 2-Demethylmenaquinol 8  (cytosol)
   Genes: ERH33107.1

184. fumarate reductase (rxn08528_c0), EC 1.3.99.1
   Fumarate + 2-Demethylmenaquinol 8 → Succinate + 2-Demethylmenaquinone 8  (cytosol)